VITAMIN D METABOLISM in an organism or community that the file does not name
Subsystem of model_iCHO2291 (LewisLabUCSD/iCHO3K), a genome-scale metabolic model of an organism or community that the file does not name. It holds 16 reactions and 5 genes.

1. Previtamin D3 formation (PVD3)
   cholesta-5,7-dien-3beta-ol <-> Previtamin D3; (6Z)-(3S)-9,10-seco-5(10),6,8-cholestatrien-3-ol  (cytosol)

2. Lumisterol 3 formation (LS3)
   Previtamin D3; (6Z)-(3S)-9,10-seco-5(10),6,8-cholestatrien-3-ol <-> Lumisterol 3; 9beta,10alpha-Cholesta-5,7-dien-3beta-ol  (cytosol)

3. Tachysterol 3 formation (TS3)
   Previtamin D3; (6Z)-(3S)-9,10-seco-5(10),6,8-cholestatrien-3-ol <-> Tachysterol 3; (6E)-(3S)-9,10-seco-5(10),6,8-cholestatrien-3-ol  (cytosol)

4. Vitamin D3 formation (VD3)
   Previtamin D3; (6Z)-(3S)-9,10-seco-5(10),6,8-cholestatrien-3-ol <-> Calciol; (+)-Vitamin D3  (cytosol)

5. Vitamin D3 25-hydroxylase (CYP2R1), EC 1.14.14.24
   O2 + H+ + NADPH(-4) + Calciol; (+)-Vitamin D3 -> H2O + Calcidiol; 25-Hydroxyvitamin D3 + NADP(-3)  (cytosol)
   Genes: 100772751

6. 1-alpha hydroxylation of 25-hydroxy vitamin D (25HVITD3c), EC 1.14.15.16
   O2 + H+ + NADPH(-4) + Calcidiol; 25-Hydroxyvitamin D3 -> H2O + Calcitriol; 1-alpha-25-Dihydroxyvitamin D3 + NADP(-3)  (cytosol)
   Genes: 100751280 or 100751853 or 100773278

7. Vitamin D-25-hydroxylase (D2) (VITD2Hm), EC 1.14.14.24
   H+ + NADPH(-4) + O2 + vitamin D2; ergocalciferol -> H2O + NADP(-3) + 25-Hydroxyvitamin D2  (mitochondrion)
   Genes: (100751584) and (100751853) and (100773278)

8. 24R-Vitamin D-25-hydroxylase (D2) (24_25VITD2Hm), EC 1.14.15.16
   H+ + NADPH(-4) + O2 + 25-Hydroxyvitamin D2 -> 24R,25-Dihyoxyvitamin D2 + H2O + NADP(-3)  (mitochondrion)
   Genes: 100751280 or 100751853 or 100773278

9. 1-alpha-Vitamin D-24,25-hydroxylase (D2) (1a_24_25VITD2Hm), EC 1.14.15.16
   H+ + NADPH(-4) + O2 + 24R,25-Dihyoxyvitamin D2 -> H2O + NADP(-3) + 1-alpha,24R,25-Trihydroxyvitamin D2  (mitochondrion)
   Genes: 100751280 or 100751853 or 100773278

10. 1-alpha-Vitamin D-25-hydroxylase (D2) (25VITD2Hm), EC 1.14.15.18
   H+ + NADPH(-4) + O2 + 25-Hydroxyvitamin D2 -> H2O + NADP(-3) + 1-alpha,25-Dihydroxyvitamin D2  (mitochondrion)
   Genes: 100751280 or 100751853 or 100773278

11. 1-alpha,24R,25-Vitamin D-hydroxylase (D2) (1a_25VITD2Hm), EC 1.14.15.16
   H+ + NADPH(-4) + O2 + 1-alpha,25-Dihydroxyvitamin D2 -> H2O + NADP(-3) + 1-alpha,24R,25-Trihydroxyvitamin D2  (mitochondrion)
   Genes: 100751280 or 100751853 or 100773278

12. Vitamin D-25-hydroxylase (D3) (VITD3Hm), EC 1.14.14.24
   H+ + NADPH(-4) + O2 + Calciol; (+)-Vitamin D3 -> H2O + NADP(-3) + Calcidiol; 25-Hydroxyvitamin D3  (mitochondrion)
   Genes: (100751584) and (100751853) and (100773278)

13. 24R-Vitamin D-25-hydroxylase (D3) (24_25VITD3Hm), EC 1.14.15.16
   H+ + NADPH(-4) + O2 + Calcidiol; 25-Hydroxyvitamin D3 -> H2O + NADP(-3) + (24R)-24,25-dihydroxycalciol  (mitochondrion)
   Genes: 100751280 or 100751853 or 100773278

14. 1-alpha-Vitamin D-24,25-hydroxylase (D3) (1a_24_25VITD3Hm), EC 1.14.15.16
   H+ + NADPH(-4) + O2 + (24R)-24,25-dihydroxycalciol -> H2O + NADP(-3) + calcitetrol  (mitochondrion)
   Genes: 100751280 or 100751853 or 100773278

15. 1-alpha-Vitamin D-25-hydroxylase (D3) (25VITD3Hm), EC 1.14.15.18
   H+ + NADPH(-4) + O2 + Calcidiol; 25-Hydroxyvitamin D3 -> H2O + NADP(-3) + Calcitriol; 1-alpha-25-Dihydroxyvitamin D3  (mitochondrion)
   Genes: 100751280 or 100751853 or 100773278

16. 1-alpha,24R,25-Vitamin D-hydroxylase (D3) (1a_25VITD3Hm), EC 1.14.15.16
   H+ + NADPH(-4) + O2 + Calcitriol; 1-alpha-25-Dihydroxyvitamin D3 -> H2O + NADP(-3) + calcitetrol  (mitochondrion)
   Genes: 100751280 or 100751853 or 100773278

Genes: 100751280, 100751853, 100773278, 100772751, 100751584